Path2Models BMID000000141283: Pyrimidine metabolism
Organism: Mycobacterium tuberculosis CDC1551
41 reactions and 42 genes.
The model assigns no subsystems; reactions are grouped by the KEGG pathway of their KEGG reaction, so a group may be only a fragment of its pathway. Arrows are two-way because the pipeline did not curate directions.

reaction | equation | compartment | EC | gene rule | PMID
ATP:UMP phosphotransferase | UDP + ADP <=> ATP + UMP(2-) | intracellular | 2.7.4.14, 2.7.4.22, 2.7.4.25, 2.7.4.4 | MT2951 or MT1752 | -
UMP:diphosphate phospho-alpha-D-ribosyltransferase | uracil + 5-phosphoribosyl diphosphate <=> diphosphate(3-) + UMP(2-) | intracellular | 2.4.2.9 | MT1423 or MT3408 | -
Orotidine-5'-phosphate:diphosphate phospho-alpha-D-ribosyl-transferase | orotate + 5-phosphoribosyl diphosphate <=> diphosphate(3-) + orotidine 5'-phosphate(3-) | intracellular | 2.4.2.10 | MT0395 | -
orotidine-5'-phosphate carboxy-lyase (UMP-forming) | H(+) + orotidine 5'-phosphate(3-) <=> CO(2) + UMP(2-) | intracellular | 4.1.1.23 | MT1429 | -
Uridine triphosphate pyrophosphohydrolase | H(+) + diphosphate(3-) + UMP(2-) <=> UTP (3-) + H2O | intracellular | 3.1.3.31, 3.1.4.1, 3.6.1.19, 3.6.1.23, 3.6.1.8, 3.6.1.9 | MT1049 or MT1382 | -
UTP:RNA uridylyltransferase | diphosphate(3-) + A 3'-phosphopolynucleotide <=> UTP (3-) + A 3'-phosphopolynucleotide | intracellular | 2.7.7.48, 2.7.7.52, 2.7.7.6 | MT0695 or MT0696 or MT1435 or MT3564 | -
polyribonucleotide:phosphate uridylyltransferase | UDP + A 3'-phosphopolynucleotide <=> A 3'-phosphopolynucleotide + phosphate | intracellular | 2.7.7.8 | MT2853 | -
CTP:RNA cytidylyltransferase (DNA-directed) | A 3'-phosphopolynucleotide + CTP(3-) <=> diphosphate(3-) + A 3'-phosphopolynucleotide | intracellular | 2.7.7.48, 2.7.7.6 | MT0695 or MT0696 or MT1435 or MT3564 | -
polyribonucleotide:phosphate cytidylyltransferase | CDP + A 3'-phosphopolynucleotide <=> A 3'-phosphopolynucleotide + phosphate | intracellular | 2.7.7.8 | MT2853 | -
Deoxycytidine triphosphate:DNA deoxynucleotidyltransferase (DNA-directed) | diphosphate(3-) + DNA <=> dCTP(3-) + DNA | intracellular | 2.7.7.7 | MT0002 or MT1598 or MT1665 or MT2247 or MT2486 or MT3747 or MT3814 or MT3824 | -
ATP:dCDP phosphotransferase | H(+) + ATP + dCDP <=> dCTP(3-) + ADP | intracellular | 2.7.4.6 | MT2521 | -
dCTP aminohydrolase | H(+) + H2O + dCTP(3-) <=> NH4(+) + dUTP(3-) | intracellular | 3.5.4.13, 3.5.4.14 | MT0336 | -
dUTP nucleotidohydrolase | H2O + dUTP(3-) <=> H(+) + diphosphate(3-) + dUMP | intracellular | 3.6.1.19, 3.6.1.23 | MT2771 or MT1049 or MT1382 | -
5,10-methylenetetrahydrofolate,NADPH:dUMP C-methyltransferase | H(+) + (6R)-5,10-methylenetetrahydrofolate + dUMP + NADPH <=> dTMP + NADP(+) + (6S)-5,6,7,8-tetrahydrofolate | intracellular | 2.1.1.148 | MT2824 | -
5,10-Methylenetetrahydrofolate:dUMP C-methyltransferase | (6R)-5,10-methylenetetrahydrofolate + dUMP <=> dTMP + dihydrofolate(2-) | intracellular | 2.1.1.45 | MT2834 | -
ATP:dTMP phosphotransferase | dTDP + ADP <=> dTMP + ATP | intracellular | 2.7.4.12, 2.7.4.9 | MT3345 | -
NADPH:oxidized-thioredoxin oxidoreductase | H(+) + thioredoxin disulfide + NADPH <=> thioredoxin + NADP(+) | intracellular | 1.6.4.5, 1.8.1.9 | MT4032 | -
2'-Deoxyuridine 5'-diphosphate:oxidized-thioredoxin 2'-oxidoreductase | thioredoxin + UDP <=> thioredoxin disulfide + H2O + dUDP | intracellular | 1.17.4.1 | MT0244 or MT0596 or MT2033 or MT3133 or MT3137 | -
ATP:dUDP phosphotransferase | H(+) + ATP + dUDP <=> dUTP(3-) + ADP | intracellular | 2.7.4.6 | MT2521 | -
ATP:dUMP phosphotransferase | dUDP + ADP <=> dUMP + ATP | intracellular | 2.7.4.14, 2.7.4.22, 2.7.4.25, 2.7.4.4, 2.7.4.9, 2.7.4.- | MT3345 | -
2'-Deoxycytidine diphosphate:oxidized-thioredoxin 2'-oxidoreductase | thioredoxin + CDP <=> thioredoxin disulfide + H2O + dCDP | intracellular | 1.17.4.1 | MT0244 or MT0596 or MT2033 or MT3133 or MT3137 | -
ATP:dCMP phosphotransferase | dCDP + ADP <=> dCMP(2-) + ATP | intracellular | 2.7.4.14, 2.7.4.25, 2.7.4.- | MT1752 | -
dCDP nucleotidohydrolase | H2O + dCDP <=> H(+) + dCMP(2-) + phosphate | intracellular | 3.6.1.12, 3.6.1.15, 3.6.1.19, 3.6.1.6, 3.6.1.9 | MT1752 | -
deoxythymidine triphosphate:DNA deoxynucleotidyltransferase (DNA-directed) | diphosphate(3-) + DNA <=> dTTP(3-) + DNA | intracellular | 2.7.7.7 | MT0002 or MT1598 or MT1665 or MT2247 or MT2486 or MT3747 or MT3814 or MT3824 | -
ATP:dTDP phosphotransferase | H(+) + dTDP + ATP <=> dTTP(3-) + ADP | intracellular | 2.7.4.6 | MT2521 | -
CTP aminohydrolase | H(+) + H2O + CTP(3-) <=> UTP (3-) + NH4(+) | intracellular | 3.5.4.13 | MT0336 | -
UTP:ammonia ligase (ADP-forming) | 2 H(+) + CTP(3-) + ADP + phosphate <=> UTP (3-) + NH4(+) + ATP | intracellular | 6.3.4.2 | MT1738 | -
Cytidine aminohydrolase | H(+) + H2O + cytidine <=> NH4(+) + uridine | intracellular | 3.5.4.5 | MT3416 | -
Deoxycytidine aminohydrolase | H(+) + H2O + 2'-deoxycytidine <=> NH4(+) + 2'-deoxyuridine | intracellular | 3.5.4.14, 3.5.4.5 | MT3416 | -
deoxyuridine:orthophosphate 2-deoxy-D-ribosyltransferase | 2'-deoxyuridine + phosphate <=> uracil + 2-deoxy-alpha-D-ribose 1-phosphate(2-) | intracellular | 2.4.2.1, 2.4.2.2, 2.4.2.23, 2.4.2.4 | MT3406 or MT3415 | -
thymidine:phosphate deoxy-alpha-D-ribosyltransferase | thymidine + phosphate <=> thymine + 2-deoxy-alpha-D-ribose 1-phosphate(2-) | intracellular | 2.4.2.2, 2.4.2.4 | MT3415 | -
ATP:UDP phosphotransferase | H(+) + UDP + ATP <=> UTP (3-) + ADP | intracellular | 2.7.4.6 | MT2521 | -
UTP:L-glutamine amido-ligase (ADP-forming) | 2 H(+) + CTP(3-) + ADP + L-glutamate + phosphate <=> UTP (3-) + H2O + ATP + L-glutamine zwitterion | intracellular | 6.3.4.2 | MT1738 | -
hydrogen-carbonate:L-glutamine amido-ligase (ADP-forming, carbamate-phosphorylating) | H2O + 2 ATP + L-glutamine zwitterion + bicarbonate <=> 2 H(+) + carbamoyl phosphate(2-) + 2 ADP + L-glutamate + phosphate | intracellular | 6.3.5.5 | MT1427 or MT1428 | -
carbamoyl-phosphate:L-aspartate carbamoyltransferase | H(+) + N-carbamoyl-L-aspartate(2-) + phosphate <=> carbamoyl phosphate(2-) + L-aspartate(1-) | intracellular | 2.1.3.2 | MT1424 | -
(S)-dihydroorotate:fumarate oxidoreductase | orotate + succinate(2-) <=> (S)-dihydroorotate + fumarate(2-) | intracellular | 1.3.98.1 | MT2197 | -
(S)-dihydroorotate amidohydrolase | H2O + (S)-dihydroorotate <=> H(+) + N-carbamoyl-L-aspartate(2-) | intracellular | 3.5.2.3 | MT1425 | -
(S)-dihydroorotate:quinone oxidoreductase | orotate + a quinol <=> a quinone + (S)-dihydroorotate | intracellular | 1.3.5.2 | MT2197 | -
(S)-dihydroorotate:NAD+ oxidoreductase | H(+) + NADH(2-) + orotate <=> (S)-dihydroorotate + NAD(+) | intracellular | 1.3.1.14, 1.3.3.2, 1.3.99.11 | MT2197 | -
ATP:CDP phosphotransferase | H(+) + CDP + ATP <=> CTP(3-) + ADP | intracellular | 2.7.4.3, 2.7.4.6 | MT2521 | -
ATP:CMP phosphotransferase | CDP + ADP <=> ATP + CMP | intracellular | 2.7.4.14, 2.7.4.25, 2.7.4.3 | MT1752 | -

Genes: MT0244, MT0596, MT2033, MT3133, MT3137, MT2951, MT1752, MT2824, MT1427, MT1428, MT1424, MT1425, MT2197, MT0395, MT2853, MT0695, MT0696, MT1435, MT3564, MT2521, MT0336, MT1738, MT1423, MT3408, MT3416, MT4032, MT0002, MT1598, MT1665, MT2247, MT2486, MT3747, MT3814, MT3824, MT2771, MT1049, MT1382, MT3345, MT3406, MT3415, MT2834, MT1429